Ascorbate and aldarate metabolism in Streptococcus mutans SF12
Subsystem of AGORA2 Streptococcus mutans SF12, a genome-scale metabolic model of Streptococcus mutans SF12, version 2.01. It holds 3 reactions and 4 genes.

reaction | equation | compartment | EC | gene rule | PMID
L-ascorbate 6-phosphate lactonase | L-ascorbate-6-phosphate + Water → 3-keto-L-gulonate-6-phosphate + proton | cytosol | 3.1.1.- | SMU105_RS01380 | -
galactarate dehydratase | D-Galactarate → 5-Dehydro-4-deoxy-D-glucarate + Water | cytosol | 4.2.1.42 | SMU105_RS07770 or WP_002267743.1 | -
L-Gulono-1,4-lactone lactonohydrolase | L-gulono-1,4-lactone + Water ⇌ L-gulonate + proton | cytosol | - | WP_002264632.1 | -

Genes: SMU105_RS01380, SMU105_RS07770, WP_002267743.1, WP_002264632.1